Porphyrin and chlorophyll metabolism in Lactobacillus delbrueckii
Subsystem of Lactobacillus_delbrueckii_subsp__bulgaricus_ATCC_11842_SEED_model (Waschina/gapseqEval), a genome-scale metabolic model of Lactobacillus delbrueckii. It holds 16 reactions and 2 genes.
The model file names no subsystems; reactions are grouped by the subsystem or pathway that their identifiers have in BiGG, VMH, KEGG or MetaCyc, so a group may be only a fragment of its pathway.

- 2 H2O + 2 ATP + 2 L-Glutamine + Cobyrinate ⇌ 2 ADP + 2 Phosphate + 2 L-Glutamate + 2 H+ + Cob(II)yrinate diamide in the cytosol_0. cobyrinate L glutamine amido ligase ADP forming (EC 6.3.5.11), encoded by fig|390333.7.peg.190.
- ATP + L-Glutamate + tRNA-Glu → PPi + AMP + H+ + L-Glutamyl-tRNA-Glu in the cytosol_0. L-Glutamate:tRNA(Glu) ligase (AMP-forming) (EC 6.1.1.17, 6.1.1.24), encoded by fig|390333.7.peg.1513.
- ATP + Cobinamide + H+ → Triphosphate + Adenosyl cobinamide in the cytosol_0. ATP:cobinamide Cobeta-adenosyltransferase (EC 2.5.1.17), encoded by unknown gene.
- Adenosyl cobinamide + ATP → ADP + H+ + Adenosyl cobinamide phosphate in the cytosol_0. Adenosyl cobinamide kinase (EC 2.7.1.156), encoded by unknown gene.
- GTP + Adenosyl cobinamide phosphate → PPi + H+ + Adenosylcobinamide-GDP in the cytosol_0. Adenosyl cobinamide phosphate guanyltransferase (EC 2.7.7.62), encoded by unknown gene.
- Adenosylcobinamide-GDP + alpha-Ribazole → Calomide + H+ + GMP in the cytosol_0. Adenosylcobalamin 5'-phosphate synthase (EC 2.7.8.26), encoded by unknown gene.
- Dimethylbenzimidazole + Nicotinate ribonucleotide → Niacin + H+ + alpha-Ribazole 5'-phosphate in the cytosol_0. Nicotinate nucleotide dimethylbenzimidazole phospho D ribosyltransferase (EC 2.4.2.21), encoded by unknown gene.
- alpha-Ribazole 5'-phosphate + H2O → Phosphate + alpha-Ribazole in the cytosol_0. alpha-ribazole 5-phosphate phosphatase (EC 3.1.3.73), encoded by unknown gene.
- 4 fe3 + 2 H2O → 4 Fe2+ + O2 + 4 H+ in the cytosol_0. Fe(II):oxygen oxidoreductase (EC 1.16.3.1), encoded by unknown gene.
- Sirohydrochlorin + Fe2+ → 2 H+ + Siroheme in the cytosol_0. S-Adenosyl-L-methionine:uroporphyrin-III C-methyltransferase (EC 4.99.1.4), encoded by unknown gene.
- 2 H+ + Heme → Protoporphyrin + Fe2+ in the cytosol_0. protoheme ferro lyase protoporphyrin forming (EC 4.99.1.1), encoded by unknown gene.
- 6 H2O + 2 Protoporphyrin → 2 ProtoporphyrinogenIX + 3 O2 in the cytosol_0. Protoporphyrinogen-IX:oxygen oxidoreductase (EC 1.3.3.4), encoded by unknown gene.
- ProtoporphyrinogenIX + 2 H2O + 2 CO2 → CoproporphyrinogenIII + 2 H+ + O2 in the cytosol_0. Coproporphyrinogen:oxygen oxidoreductase(decarboxylating) (EC 1.3.3.3), encoded by unknown gene.
- 4 CO2 + CoproporphyrinogenIII → 4 H+ + UroporphyrinogenIII in the cytosol_0. Uroporphyrinogen-III carboxy-lyase (EC 4.1.1.37), encoded by unknown gene.
- UroporphyrinogenIII + 2 S-Adenosyl-L-methionine → Precorrin 2 + H+ + 2 S-Adenosyl-homocysteine in the cytosol_0. S-Adenosyl-L-methionine:uroporphyrin-III C-methyltransferase (EC 2.1.1.107), encoded by unknown gene.
- NAD + Precorrin 2 → 2 H+ + Sirohydrochlorin + NADH in the cytosol_0. S-Adenosyl-L-methionine:uroporphyrin-III C-methyltransferase (EC 1.3.1.76), encoded by unknown gene.